Exchange and demand reactions in Ligilactobacillus salivarius
Subsystem of Lactobacillus salivarius strain CCuG45735 (Tjmoutinho/Lactobacillus), a genome-scale metabolic model of Ligilactobacillus salivarius. It holds 85 reactions.

Boundary reactions, extracellular, both ways: H+; L-methionine R-oxide; Pb; Glycine; L-alanylglycine; ala-L-Thr-L; ala-L-glu-L; Salicin; Cd2+; GLUM; D-Fructose; H2O; L-Glutamate; Na+; Cu2+; Glycerol-3-phosphate; D-Mannitol; Cys-Gly; NH3; Maltose; Glycerol; Gly-Met; Phosphate; L-Methionine; Zn2+; ala-L-asp-L; Sucrose; Dulcose; Gly-Phe; D-Serine; L-Serine; D-Methionine; N-Acetyl-D-glucosamine; Gly-Cys; Ursin; XAN; Gly-Gln; Riboflavin; Sorbitol; D-Alanine; Mg; L-Malate; D-Mannose; L-Lysine; Gly-Tyr; fe3; Mn2+; Co2+; L-Methionine S-oxide; Cl-; 2-Oxoglutarate; Hg2+; Ala-Leu; gly-asp-L; D-Glucose; TRHL; HYXN; gly-pro-L; Gly-Leu; BIOT; O2; gly-glu-L; Ala-Gln; Uracil; met-L-ala-L; gly-asn-L; K+; Ala-His; CELB; CO2; Sulfate; Ca2+; Menaquinone 7; PAN; L-Isoleucine; Nicotinamide ribonucleotide; Lanosterol; Folate; L-Tryptophan; Spermidine; L-Valine; Heme; ocdca; Thiamin.
Boundary reactions, cytosol, both ways: Biomass.